One subsystem of KBase model GCF_000016525.1, a genome-scale metabolic model of Methanobrevibacter smithii ATCC 35061: 12 reactions and 13 genes.
The model file names no subsystems; reactions are grouped by the subsystem or pathway that their identifiers have in BiGG, VMH, KEGG or MetaCyc, so a group may be only a fragment of its pathway.

reaction | equation | compartment | EC | gene rule | PMID
acetyl-CoA:L-serine O-acetyltransferase | Acetyl-CoA + L-Serine => CoA + O-Acetyl-L-serine | cytosol | 2.3.1.30 | cysE | -
O3-acetyl-L-serine:hydrogen-sulfide 2-amino-2-carboxyethyltransferase | H2S + O-Acetyl-L-serine => Acetate + L-Cysteine | cytosol | 2.5.1.47, 2.5.1.65 | cysK | -
S-methyl-5'-thioadenosine:phosphate S-methyl-5-thio-alpha-D-ribosyl-transferase | Phosphate + 5-Methylthioadenosine <=> Adenine + methylthioribose-1-phosphate | cytosol | 2.4.2.28 | mtnP | -
5-Methylthio-5-deoxy-D-ribose-1-phosphate ketol-isomerase | methylthioribose-1-phosphate <=> methylthioribulose-1-phosphate | cytosol | 5.3.1.23 | mtnA | -
O4-succinyl-L-homoserine:hydrogen sulfide S-(3-amino-3-carboxypropyl)transferase | H2S + O-Succinyl-L-homoserine => Succinate + Homocysteine | cytosol | 2.5.1.-, 2.5.1.48 | MSM_RS00845 and MSM_RS01290 | -
5-Methyltetrahydropteroyltri-L-glutamate:L-homocysteine S-methyltransferase | Homocysteine + 5-Methyltetrahydropteroyltri-L-glutamate <=> L-Methionine + Tetrahydropteroyltri-L-glutamate | cytosol | 2.1.1.14 | MSM_RS00490 | -
ATP:L-methionine S-adenosyltransferase | H2O + ATP + L-Methionine => Phosphate + PPi + S-Adenosyl-L-methionine + H+ | cytosol | 2.5.1.6 | MSM_RS06760 | -
L-methionine:oxidized-thioredoxin S-oxidoreductase | H2O + L-Methionine + trdox <=> L-Methionine S-oxide + trdrd | cytosol | 1.8.4.13, 1.8.4.14 | msrB and MSM_RS00200 | -
O-acetyl-L-homoserine acetate-lyase (L-homocysteine forming) | H2S2O3 + O-Acetyl-L-homoserine + trdrd => Acetate + H+ + Sulfite + Homocysteine + trdox | cytosol | - | MSM_RS00845 and MSM_RS01290 | -
S-Adenosyl-L-homocysteine hydrolase | H2O + S-Adenosyl-homocysteine <=> Homocysteine + Adenosine | cytosol | 3.3.1.1 | MSM_RS03625 | -
Acetyl-CoA:L-homoserine O-acetyltransferase | Acetyl-CoA + L-Homoserine => CoA + O-Acetyl-L-homoserine | cytosol | 2.3.1.31 | MSM_RS02450 and metX | -
O-acetyl-L-homoserine:hydrogen sulfide S-(3-amino-3-carboxypropyl)transferase | H2S + O-Acetyl-L-homoserine => Acetate + Homocysteine | cytosol | 2.5.1.49, 4.2.99.10 | MSM_RS00845 and MSM_RS01290 | -

Genes: cysE, cysK, mtnA, mtnP, MSM_RS00845, MSM_RS01290, MSM_RS00490, MSM_RS06760, msrB, MSM_RS00200, MSM_RS02450, metX, MSM_RS03625

Subsystem: Cysteine and methionine metabolism